ketogenesis in an organism or community that the file does not name
Subsystem of bin1 (pavan-kumar-s/community_modelling), a genome-scale metabolic model of an organism or community that the file does not name. It holds 5 reactions and 11 genes.

1. (S)-3-hydroxy-3-methylglutaryl-CoA acetoacetate-lyase (acetyl-CoA-forming) (rxn00991_c0), EC 4.1.3.4
   HMG-CoA → Acetyl-CoA + Acetoacetate  (cytosol)
   KEGG R01360; MetaNetX MNXR106950

2. Acetyl-CoA:acetyl-CoA C-acetyltransferase (rxn00178_c0), EC 2.3.1.16, 2.3.1.9
   2 Acetyl-CoA ⇌ CoA + Acetoacetyl-CoA  (cytosol)
   Genes: NODE_1_27610_28917 or NODE_1_826867_828069 or NODE_1_1419714_1420892 or NODE_1_1290688_1289486 or NODE_2_265092_263920 or NODE_32_81597_80437 or NODE_43_6507_7667
   KEGG R00238; MetaNetX MNXR95194

3. butanoyl-CoA:acetyl-CoA C-butanoyltransferase (rxn00874_c0), EC 2.3.1.16, 2.3.1.9
   Acetyl-CoA + Butyryl-CoA ⇌ CoA + 3-Oxohexanoyl-CoA  (cytosol)
   Genes: NODE_1_27610_28917 or NODE_1_1419717_1420889 or NODE_1_826870_828063 or NODE_1_1290688_1289486 or NODE_2_265083_263920 or NODE_32_81597_80437 or NODE_43_6507_7667
   KEGG R01177; MetaNetX MNXR95196

4. (R)-3-Hydroxybutanoate:NAD+ oxidoreductase (rxn00992_c0), EC 1.1.1.30
   NAD + (R)-3-Hydroxybutanoate ⇌ H+ + NADH + Acetoacetate  (cytosol)
   Genes: NODE_1_1423308_1424060
   KEGG R01361; MetaNetX MNXR96232

5. 3-hydroxy-3-(4-methylpent-3-en-1-yl)glutaryl-CoA acetate-lyase (7-methyl-3-oxooct-6-enoyl-CoA-forming) (rxn07879_c0), EC 4.1.3.4
   3-Hydroxy-3-(4-methylpent-3-en-1-yl)glutaryl-CoA ⇌ Acetate + 7-Methyl-3-oxo-6-octenoyl-CoA  (cytosol)
   KEGG R08090; MetaNetX MNXR111669